One subsystem of Gut microbiome atlas model msp_0844c, a genome-scale metabolic model of Campylobacter concisus 2 (metagenomic species pangenome msp_0844c): 15 reactions.
The model file names no subsystems; reactions are grouped by the subsystem or pathway that their identifiers have in BiGG, VMH, KEGG or MetaCyc, so a group may be only a fragment of its pathway.

- H2O + Chitobiose -> 2 N-Acetyl-D-glucosamine in the cytosol. Hexosaminidase (EC 3.2.1.52), no gene assigned.
- CTP + Neu5Ac -> PPi + CMP-N-acetylneuraminate in the cytosol. CTP:N-acylneuraminate cytidylyltransferase (EC 2.7.7.43), no gene assigned.
- Neu5Ac <-> Pyruvate + N-Acetyl-D-mannosamine in the cytosol. N-Acetylneuraminate pyruvate-lyase (EC 4.1.3.3), no gene assigned.
- D-Glucosamine1-phosphate <-> D-Glucosamine phosphate in the cytosol. D-Glucosamine 1-phosphate 1,6-phosphomutase (EC 5.4.2.10, 5.4.2.2), no gene assigned.
- CTP + NeuNGc -> PPi + CMP-NeuNGc in the cytosol. CTP:N-acylneuraminate cytidylyltransferase (EC 2.7.7.43), no gene assigned.
- 2-Oxoglutarate + UDP-2-acetamido-4-amino-2,4,6-trideoxyglucose -> L-Glutamate + UDP-2-acetamido-4-dehydro-2,6-dideoxyglucose in the cytosol. UDP-2-acetamido-4-amino-2,4,6-trideoxyglucose:2-oxoglutarate (EC 2.6.1.34), no gene assigned.
- Acetyl-CoA + D-Glucosamine1-phosphate -> CoA + H+ + N-Acetyl-D-glucosamine1-phosphate in the cytosol. Acetyl-CoA:D-glucosamine-1-phosphate N-acetyltransferase (EC 2.3.1.157, 2.3.1.4), no gene assigned.
- UTP + N-Acetyl-D-glucosamine1-phosphate <-> PPi + UDP-N-acetylglucosamine in the cytosol. UTP:N-acetyl-alpha-D-glucosamine-1-phosphate uridylyltransferase (EC 2.7.7.23), no gene assigned.
- UDP-N-acetylglucosamine <-> UDP-N-acetyl-D-mannosamine in the cytosol. UDP-N-acetyl-D-glucosamine 2-epimerase (EC 5.1.3.14), no gene assigned.
- H2O + UDP-N-acetyl-D-mannosamine -> UDP + N-Acetyl-D-mannosamine in the cytosol. rxn01953 (EC 3.1.4.-, 5.1.3.14), no gene assigned.
- UDP-N-acetylglucosamine + Phosphoenolpyruvate <-> Phosphate + H+ + UDP-N-acetylglucosamine enolpyruvate in the cytosol. Phosphoenolpyruvate:UDP-N-acetyl-D-glucosamine (EC 2.5.1.7), no gene assigned.
- NADH + H+ + UDP-N-acetylglucosamine enolpyruvate -> NAD + UDP-MurNAc in the cytosol. UDP-N-acetylmuramate:NADP+ oxidoreductase (EC 1.1.1.158), no gene assigned.
- NADPH + H+ + UDP-N-acetylglucosamine enolpyruvate -> NADP + UDP-MurNAc in the cytosol. UDP-N-acetylmuramate:NADP+ oxidoreductase (EC 1.1.1.158), no gene assigned.
- H2O + 2 NAD + UDP-N-acetyl-D-galactosamine -> 2 NADH + 3 H+ + UDP-N-acetyl-D-galactosaminuronic acid in the cytosol. rxn04703 (EC 1.1.1.-), no gene assigned.
- Undecaprenylphosphate + UDP-L-Ara4FN <-> UDP + Undecaprenyl phosphate alpha-L-Ara4FN in the cytosol. rxn07476 (EC 2.7.8.-), no gene assigned.

Subsystem: Amino sugar and nucleotide sugar metabolism